One subsystem of AGORA 1.03 Edwardsiella tarda FL6-60, a genome-scale metabolic model of Edwardsiella tarda FL6-60: 3 reactions and 5 genes.

reaction | equation | compartment | EC | gene rule | PMID
Superoxide Dismutase | 2 proton + 2 superoxide => Hydrogen peroxide + O2 | cytosol | 1.15.1.1 | 6666666.59001.peg.215 or 6666666.59001.peg.1569 | -
hydrogen peroxide reductase (thioredoxin) | Hydrogen peroxide + Reduced thioredoxin => 2 Water + Oxidized thioredoxin | cytosol | 1.11.1.15, 1.11.1.16 | 6666666.59001.peg.72 | -
Hydrogen-Peroxide:Hydrogen-Peroxide Oxidoreductase Ec:1.11.1.6 | 2 Hydrogen peroxide => 2 Water + O2 | cytosol | - | 6666666.59001.peg.1314 or 6666666.59001.peg.851 | -

Subsystem: ROS detoxification